Pathway: Metabolic pathways - Advenella mimigardefordensis (part 8 of 8)
KEGG pathway amim01100
Organism: Advenella mimigardefordensis (Prokaryotes > Bacteria > Betaproteobacteria > Advenella)
Derived from the reference map by orthology, which does not show that the pathway is active here.

Further reactions:
(R)-2,3-Dihydroxypropane-1-sulfonate <=> (2R)-3-Sulfolactate. (R)-2,3-Dihydroxypropane-1-sulfonate + 2 NAD+ + H2O <=> (2R)-3-Sulfolactate + 2 NADH + 2 H+ (R09545, EC 1.1.1.308). Catalysed by sulfopropanediol 3-dehydrogenase: hisD2 (MIM_c09530).
Nitroalkane <=> Nitrite. Ethylnitronate + Oxygen + Reduced FMN <=> Acetaldehyde + Nitrite + FMN + H2O (R00025, EC 1.13.12.16). Catalysed by nitronate monooxygenase: MIM_c03930, MIM_c12000, MIM_c16140, MIM_c24920.
Peptide <=> L-Proline. Peptide + H2O <=> L-Proline + Peptide (R00135, EC 3.4.11.5). Catalysed by proline iminopeptidase: MIM_c14290, pip (MIM_c33120).
(R)-Malate <=> Pyruvate. (R)-Malate + NAD+ <=> Pyruvate + CO2 + NADH + H+ (R00215, EC 1.1.1.83). Catalysed by tartrate dehydrogenase/decarboxylase / D-malate dehydrogenase: MIM_c02560, MIM_c06350.
4-Carboxy-4-hydroxy-2-oxoadipate <=> Oxaloacetate. 4-Carboxy-4-hydroxy-2-oxoadipate <=> Oxaloacetate + Pyruvate (R00350, EC 4.1.3.17). Catalysed by 4-hydroxy-4-methyl-2-oxoglutarate aldolase: MIM_c00350, MIM_c00520, MIM_c19790, MIM_c19910, MIM_c19990.
4-Hydroxy-2-oxoglutarate <=> Glyoxylate. 4-Hydroxy-2-oxoglutarate <=> Pyruvate + Glyoxylate (R00470, EC 4.1.3.42). Catalysed by 2-dehydro-3-deoxyphosphogluconate aldolase / (4S)-4-hydroxy-2-oxoglutarate aldolase: eda.
L-Asparagine <=> L-Aspartate. L-Asparagine + H2O <=> L-Aspartate + Ammonia (R00485, EC 3.5.1.1). Catalysed by L-asparaginase: ansA1 (MIM_c06360), MIM_c08120, MIM_c25380, ansA2 (MIM_c28910), ansB (MIM_c31570), MIM_c31850; L-asparaginase / beta-aspartyl-peptidase: iaaA (MIM_c05880).
L-Asparagine <=> L-Aspartate. ATP + L-Aspartate + L-Glutamine + H2O <=> AMP + Diphosphate + L-Asparagine + L-Glutamate (R00578, EC 6.3.5.4). Catalysed by asparagine synthase (glutamine-hydrolysing): MIM_c32540.
ITP <=> IMP. ITP + H2O <=> IMP + Diphosphate (R00720, EC 3.6.1.66). Catalysed by XTP/dITP diphosphohydrolase: MIM_c18920.
ITP <=> IDP. ATP + IDP <=> ADP + ITP (R00722, EC 2.7.4.6). Catalysed by nucleoside-diphosphate kinase: ndk.
Ethanol <=> Acetaldehyde. Ethanol + NADP+ <=> Acetaldehyde + NADPH + H+ (R00746, EC 1.1.1.2). Catalysed by alcohol dehydrogenase (NADP+): MIM_c31180.
Ethanol <=> Acetaldehyde. Ethanol + NAD+ <=> Acetaldehyde + NADH + H+ (R00754, EC 1.1.1.1). Catalysed by S-(hydroxymethyl)glutathione dehydrogenase / alcohol dehydrogenase: MIM_c14310, frmA; alcohol dehydrogenase, propanol-preferring: MIM_c16610.
D-Ribose <=> D-Ribose 5-phosphate. ATP + D-Ribose <=> ADP + D-Ribose 5-phosphate (R01051, EC 2.7.1.15). Catalysed by ribokinase: MIM_c39760.
ADP-ribose <=> D-Ribose 5-phosphate. ADP-ribose + H2O <=> AMP + D-Ribose 5-phosphate (R01054, EC 3.6.1.13, 3.6.1.-). Catalysed by ADP-ribose diphosphatase: MIM_c28340.
O-Acetyl-L-homoserine <=> L-Homocysteine. O-Acetyl-L-homoserine + Hydrogen sulfide <=> L-Homocysteine + Acetate (R01287, EC 2.5.1.49). Catalysed by O-acetylhomoserine (thiol)-lyase: MIM_c15610, MIM_c30350.
Acyl-[acyl-carrier protein] <=> trans-2,3-Dehydroacyl-[acyl-carrier protein]. Acyl-[acyl-carrier protein] + NADP+ <=> trans-2,3-Dehydroacyl-[acyl-carrier protein] + NADPH + H+ (R01404, EC 1.3.1.10). Catalysed by enoyl-[acyl-carrier protein] reductase I: fabI.
D-Xylonate <=> 2-Dehydro-3-deoxy-D-xylonate. D-Xylonate <=> 2-Dehydro-3-deoxy-D-xylonate + H2O (R02429, EC 4.2.1.82). Catalysed by xylonate dehydratase: ilvD6 (MIM_c39420).
Cob(I)alamin <=> Cobamide coenzyme. ATP + Cob(I)alamin <=> Triphosphate + Cobamide coenzyme (R01492, EC 2.5.1.17). Catalysed by cob(I)alamin adenosyltransferase: MIM_c05040.
Deoxycytidine <=> dCMP. dCMP + H2O <=> Deoxycytidine + Orthophosphate (R01664, EC 3.1.3.5). Catalysed by 5'-nucleotidase: MIM_c35870; 5'/3'-nucleotidase: surE.
Pyridoxal <=> Pyridoxine. Pyridoxine + NADP+ <=> Pyridoxal + NADPH + H+ (R01708, EC 1.1.1.65). Catalysed by pyridoxine 4-dehydrogenase: MIM_c35770.
Pyridoxal <=> Pyridoxamine. Pyridoxamine + H2O + Oxygen <=> Pyridoxal + Ammonia + Hydrogen peroxide (R01710, EC 1.4.3.5). Catalysed by pyridoxamine 5'-phosphate oxidase: pdxH.
Pyridoxal <=> Pyridoxine. Pyridoxine + Oxygen <=> Pyridoxal + Hydrogen peroxide (R01711, EC 1.4.3.5). Catalysed by pyridoxamine 5'-phosphate oxidase: pdxH.
2-Keto-D-gluconic acid <=> D-Gluconic acid. D-Gluconic acid + FAD <=> 2-Keto-D-gluconic acid + FADH2 (R01741, EC 1.1.99.3). Catalysed by gluconate 2-dehydrogenase (acceptor) , cytochrome c subunit: adhB (MIM_c15380).
O-Acetyl-L-homoserine <=> L-Homoserine. Acetyl-CoA + L-Homoserine <=> CoA + O-Acetyl-L-homoserine (R01776, EC 2.3.1.31). Catalysed by homoserine O-acetyltransferase/O-succinyltransferase: metX.
Quinate <=> 3-Dehydroquinate. Quinate + PQQ <=> PQQH2 + 3-Dehydroquinate (R01873, EC 1.1.5.8). Catalysed by quinate dehydrogenase (quinone): MIM_c02450, quiA.
O-Acetyl-L-homoserine <=> L-Homocysteine. O-Acetyl-L-homoserine + Thiosulfate + Thioredoxin + H+ <=> L-Homocysteine + Sulfite + Thioredoxin disulfide + Acetate (R02026). Catalysed by O-acetylhomoserine (thiol)-lyase: MIM_c15610, MIM_c30350.
Imidazole-4-acetaldehyde <=> Imidazole-4-acetate. Imidazole-4-acetaldehyde + NAD+ + H2O <=> Imidazole-4-acetate + NADH + H+ (R04065, EC 1.2.1.3). Catalysed by aldehyde dehydrogenase (NAD+): MIM_c09940, MIM_c13970, MIM_c17630, MIM_c20500, MIM_c24840, MIM_c35570, MIM_c39740.
Nicotinamide-beta-riboside <=> Nicotinamide D-ribonucleotide. Nicotinamide D-ribonucleotide + H2O <=> Nicotinamide-beta-riboside + Orthophosphate (R02323, EC 3.1.3.5). Catalysed by 5'-nucleotidase: MIM_c35870; 5'/3'-nucleotidase: surE.
Nicotinamide D-ribonucleotide <=> NAD+. ATP + Nicotinamide D-ribonucleotide <=> Diphosphate + NAD+ (R00137, EC 2.7.7.18). Catalysed by nicotinate-nucleotide adenylyltransferase: MIM_c23330.
Nicotinamide D-ribonucleotide <=> Nicotinate D-ribonucleotide. Nicotinamide D-ribonucleotide + H2O <=> Nicotinate D-ribonucleotide + Ammonia (R02322, EC 3.5.1.42). Catalysed by nicotinamide-nucleotide amidase: MIM_c32080.
L-Rhamnonate <=> 2-Dehydro-3-deoxy-L-rhamnonate. L-Rhamnonate <=> 2-Dehydro-3-deoxy-L-rhamnonate + H2O (R03774, EC 4.2.1.90). Catalysed by L-rhamnonate dehydratase: MIM_c17350.
2-Dehydro-3-deoxy-L-rhamnonate <=> 2,4-Diketo-3-deoxy-L-fuconate. 2-Dehydro-3-deoxy-L-rhamnonate + NAD+ <=> 2,4-Diketo-3-deoxy-L-fuconate + NADH + H+ (R11339, EC 1.1.1.401). Catalysed by 2-dehydro-3-deoxy-L-rhamnonate dehydrogenase (NAD+): MIM_c37220, MIM_c39460.
Deoxyuridine <=> dUMP. dUMP + H2O <=> Deoxyuridine + Orthophosphate (R02102, EC 3.1.3.5). Catalysed by 5'-nucleotidase: MIM_c35870; 5'/3'-nucleotidase: surE.
(R)-Lactaldehyde <=> Methylglyoxal. (R)-Lactaldehyde + NAD+ <=> Methylglyoxal + NADH + H+ (R02527, EC 1.1.1.79). Catalysed by glyoxylate/hydroxypyruvate reductase: MIM_c27470.
(R)-S-Lactoylglutathione <=> Methylglyoxal. (R)-S-Lactoylglutathione <=> Glutathione + Methylglyoxal (R02530, EC 4.4.1.5). Catalysed by lactoylglutathione lyase: gloA (MIM_c26650), MIM_c40000.
2-Keto-D-gluconic acid <=> 6-Phospho-2-dehydro-D-gluconate. ATP + 2-Keto-D-gluconic acid <=> ADP + 6-Phospho-2-dehydro-D-gluconate (R02658, EC 2.7.1.13). Catalysed by dehydrogluconokinase: MIM_c39550.
beta-D-Fructose 6-phosphate <=> alpha-D-Glucose 6-phosphate. alpha-D-Glucose 6-phosphate <=> beta-D-Fructose 6-phosphate (R02740, EC 5.3.1.9). Catalysed by glucose-6-phosphate isomerase: pgi.
2-Deoxy-D-ribose 5-phosphate <=> D-Glyceraldehyde 3-phosphate. 2-Deoxy-D-ribose 5-phosphate <=> D-Glyceraldehyde 3-phosphate + Acetaldehyde (R01066, EC 4.1.2.4). Catalysed by deoxyribose-phosphate aldolase: deoC (MIM_c39730).
2-Deoxy-D-ribose 5-phosphate <=> Deoxyribose. 2-Deoxy-D-ribose 5-phosphate + ADP <=> Deoxyribose + ATP (R02750, EC 2.7.1.15). Catalysed by ribokinase: MIM_c39760.
3-Oxoacyl-[acyl-carrier protein] <=> (3R)-3-Hydroxyacyl-[acyl-carrier protein]. (3R)-3-Hydroxyacyl-[acyl-carrier protein] + NADP+ <=> 3-Oxoacyl-[acyl-carrier protein] + NADPH + H+ (R02767, EC 1.1.1.100). Catalysed by 3-oxoacyl-[acyl-carrier protein] reductase: MIM_c00490, MIM_c02080, MIM_c09930, MIM_c13870, MIM_c17470, fabG1, MIM_c26530, MIM_c33030, MIM_c33420, MIM_c35330, fabG2.
(3R)-3-Hydroxyacyl-[acyl-carrier protein] <=> trans-2,3-Dehydroacyl-[acyl-carrier protein]. (3R)-3-Hydroxyacyl-[acyl-carrier protein] <=> trans-2,3-Dehydroacyl-[acyl-carrier protein] + H2O (R10208, EC 4.2.1.59). Catalysed by 3-hydroxyacyl-[acyl-carrier-protein] dehydratase: fabZ.
UDP-N-acetylmuramoyl-L-alanine <=> UDP-N-acetylmuramoyl-L-alanyl-D-glutamate. ATP + UDP-N-acetylmuramoyl-L-alanine + D-Glutamate <=> ADP + Orthophosphate + UDP-N-acetylmuramoyl-L-alanyl-D-glutamate (R02783, EC 6.3.2.9). Catalysed by UDP-N-acetylmuramoylalanine--D-glutamate ligase: murD (MIM_c09740).
UDPMurNAc(oyl-L-Ala-D-gamma-Glu-L-Lys-D-Ala-D-Ala) <=> MurAc(oyl-L-Ala-D-gamma-Glu-L-Lys-D-Ala-D-Ala)-diphospho-undecaprenol. UDPMurNAc(oyl-L-Ala-D-gamma-Glu-L-Lys-D-Ala-D-Ala) + di-trans,poly-cis-Undecaprenyl phosphate <=> UMP + MurAc(oyl-L-Ala-D-gamma-Glu-L-Lys-D-Ala-D-Ala)-diphospho-undecaprenol (R05629, EC 2.7.8.13). Catalysed by phospho-N-acetylmuramoyl-pentapeptide-transferase: mraY.
MurAc(oyl-L-Ala-D-gamma-Glu-L-Lys-D-Ala-D-Ala)-diphospho-undecaprenol <=> Undecaprenyl-diphospho-N-acetylmuramoyl-(N-acetylglucosamine)-L-alanyl-gamma-D-glutamyl-L-lysyl-D-alanyl-D-alanine. MurAc(oyl-L-Ala-D-gamma-Glu-L-Lys-D-Ala-D-Ala)-diphospho-undecaprenol + UDP-N-acetyl-alpha-D-glucosamine <=> Undecaprenyl-diphospho-N-acetylmuramoyl-(N-acetylglucosamine)-L-alanyl-gamma-D-glutamyl-L-lysyl-D-alanyl-D-alanine + UDP (R05662, EC 2.4.1.227). Catalysed by UDP-N-acetylglucosamine--N-acetylmuramyl-(pentapeptide) pyrophosphoryl-undecaprenol N-acetylglucosamine transferase: murG.
XTP <=> Xanthosine 5'-phosphate. XTP + H2O <=> Xanthosine 5'-phosphate + Diphosphate (R02720, EC 3.6.1.66). Catalysed by XTP/dITP diphosphohydrolase: MIM_c18920.
Pantetheine <=> Pantetheine 4'-phosphate. ATP + Pantetheine <=> ADP + Pantetheine 4'-phosphate (R02971, EC 2.7.1.33). Catalysed by type III pantothenate kinase: coaX.
3-Mercaptolactate <=> Mercaptopyruvate. 3-Mercaptolactate + NAD+ <=> Mercaptopyruvate + NADH + H+ (R03104, EC 1.1.1.27). Catalysed by L-lactate dehydrogenase: ldh.
UDP-N-acetylmuramoyl-L-alanine <=> UDP-N-acetylmuramate. ATP + UDP-N-acetylmuramate + L-Alanine <=> ADP + Orthophosphate + UDP-N-acetylmuramoyl-L-alanine (R03193, EC 6.3.2.8). Catalysed by UDP-N-acetylmuramate--alanine ligase: murC (MIM_c09770).
4-Trimethylammoniobutanal <=> 4-Trimethylammoniobutanoate. 4-Trimethylammoniobutanal + NAD+ + H2O <=> 4-Trimethylammoniobutanoate + NADH + H+ (R03283, EC 1.2.1.3). Catalysed by aldehyde dehydrogenase (NAD+): MIM_c09940, MIM_c13970, MIM_c17630, MIM_c20500, MIM_c24840, MIM_c35570, MIM_c39740.
2-Carboxy-2,5-dihydro-5-oxofuran-2-acetate <=> 3-Carboxy-cis,cis-muconate (R03307, EC 5.5.1.2). Catalysed by 3-carboxy-cis,cis-muconate cycloisomerase: pcaB (MIM_c35830).
3-Carboxy-cis,cis-muconate <=> 3,4-Dihydroxybenzoate. 3,4-Dihydroxybenzoate + Oxygen <=> 3-Carboxy-cis,cis-muconate (R01631, EC 1.13.11.3). Catalysed by protocatechuate 3,4-dioxygenase, alpha subunit: pcaG (MIM_c35800); protocatechuate 3,4-dioxygenase, beta subunit: pcaH (MIM_c35810).
2-Carboxy-2,5-dihydro-5-oxofuran-2-acetate <=> 2-Oxo-2,3-dihydrofuran-5-acetate. 2-Carboxy-2,5-dihydro-5-oxofuran-2-acetate <=> 2-Oxo-2,3-dihydrofuran-5-acetate + CO2 (R03470, EC 4.1.1.44). Catalysed by 4-carboxymuconolactone decarboxylase: MIM_c03360, MIM_c08140, MIM_c16190, MIM_c20540, MIM_c35590.
3'-AMP <=> Adenosine. 3'-AMP + H2O <=> Adenosine + Orthophosphate (R01562, EC 3.1.3.6). Catalysed by 5'/3'-nucleotidase: surE.
3'-UMP <=> Uridine. 3'-UMP + H2O <=> Uridine + Orthophosphate (R01877, EC 3.1.3.6). Catalysed by 5'/3'-nucleotidase: surE.
Cyanate <=> Carbamate. Cyanate + H+ + HCO3- <=> CO2 + Carbamate (R03546, EC 4.2.1.104). Catalysed by cyanate lyase: cynS (MIM_c34050).
Carbamate <=> Carbamoyl phosphate. ATP + Carbamate <=> ADP + Carbamoyl phosphate (R01395, EC 6.3.5.5). Catalysed by carbamoyl-phosphate synthase large subunit: carB; carbamoyl-phosphate synthase small subunit: carA.
Glutaminyl-tRNA <=> L-Glutamine. ATP + L-Glutamine + tRNA(Gln) <=> AMP + Diphosphate + Glutaminyl-tRNA (R03652, EC 6.1.1.18). Catalysed by glutaminyl-tRNA synthetase: glnS (MIM_c26780).
2-Dehydro-3-deoxy-L-fuconate <=> L-Fuconate. L-Fuconate <=> 2-Dehydro-3-deoxy-L-fuconate + H2O (R03688, EC 4.2.1.68). Catalysed by L-fuconate dehydratase: MIM_c09620.
Phylloquinone <=> Phylloquinol. Phylloquinone + NADH + H+ <=> Phylloquinol + NAD+ (R03816, EC 1.6.5.2). Catalysed by NAD(P)H dehydrogenase (quinone): wrbA.
Glutaminyl-tRNA <=> L-Glutamyl-tRNA(Gln). Glutaminyl-tRNA + L-Glutamate + Orthophosphate + ADP <=> L-Glutamyl-tRNA(Gln) + L-Glutamine + ATP + H2O (R03905, EC 6.3.5.7). Catalysed by aspartyl-tRNA(Asn)/glutamyl-tRNA(Gln) amidotransferase subunit A: gatA1 (MIM_c08080), gatA2 (MIM_c09020), gatA3 (MIM_c19900), MIM_c38590, gatA4 (MIM_c40570); aspartyl-tRNA(Asn)/glutamyl-tRNA(Gln) amidotransferase subunit B: gatB (MIM_c09010); aspartyl-tRNA(Asn)/glutamyl-tRNA(Gln) amidotransferase subunit C: gatC (MIM_c09030).
3'-CMP <=> Cytidine. 3'-CMP + H2O <=> Cytidine + Orthophosphate (R02370, EC 3.1.3.6). Catalysed by 5'/3'-nucleotidase: surE.
2-Hydroxyglutarate <=> 2-Hydroxyglutaryl-CoA. Acetyl-CoA + 2-Hydroxyglutarate <=> Acetate + 2-Hydroxyglutaryl-CoA (R04000, EC 2.8.3.12). Catalysed by glutaconate CoA-transferase, subunit A: MIM_c26500; glutaconate CoA-transferase, subunit B: MIM_c26510.
3-Hydroxyisovaleryl-CoA <=> 3-Methylcrotonyl-CoA. 3-Hydroxyisovaleryl-CoA <=> 3-Methylcrotonyl-CoA + H2O (R04137, EC 4.2.1.17). Catalysed by 3-hydroxyacyl-CoA dehydrogenase / enoyl-CoA hydratase / 3-hydroxybutyryl-CoA epimerase: fadJ.
(2S,3S)-3-Hydroxy-2-methylbutanoyl-CoA <=> 2-Methylacetoacetyl-CoA. (2S,3S)-3-Hydroxy-2-methylbutanoyl-CoA + NAD+ <=> 2-Methylacetoacetyl-CoA + NADH + H+ (R04203, EC 1.1.1.35). Catalysed by 3-hydroxyacyl-CoA dehydrogenase / enoyl-CoA hydratase / 3-hydroxybutyryl-CoA epimerase: fadJ.
(2S,3S)-3-Hydroxy-2-methylbutanoyl-CoA <=> 2-Methylbut-2-enoyl-CoA. (2S,3S)-3-Hydroxy-2-methylbutanoyl-CoA <=> 2-Methylbut-2-enoyl-CoA + H2O (R04204, EC 4.2.1.17). Catalysed by 3-hydroxyacyl-CoA dehydrogenase / enoyl-CoA hydratase / 3-hydroxybutyryl-CoA epimerase: fadJ.
2-Methylbut-2-enoyl-CoA <=> (S)-2-Methylbutanoyl-CoA. (S)-2-Methylbutanoyl-CoA + Acceptor <=> 2-Methylbut-2-enoyl-CoA + Reduced acceptor (R03172, EC 1.3.8.7). Catalysed by acyl-CoA dehydrogenase: MIM_c02720, MIM_c20180, MIM_c32160, MIM_c40160.
2-Pyrone-4,6-dicarboxylate <=> (1E)-4-Oxobut-1-ene-1,2,4-tricarboxylate. 2-Pyrone-4,6-dicarboxylate + H2O <=> (1E)-4-Oxobut-1-ene-1,2,4-tricarboxylate (R04277, EC 3.1.1.57). Catalysed by 2-pyrone-4,6-dicarboxylate lactonase: MIM_c16210, MIM_c34700.
4-Carboxy-4-hydroxy-2-oxoadipate <=> (1E)-4-Oxobut-1-ene-1,2,4-tricarboxylate. 4-Carboxy-4-hydroxy-2-oxoadipate <=> (1E)-4-Oxobut-1-ene-1,2,4-tricarboxylate + H2O (R04478, EC 4.2.1.83). Catalysed by 4-oxalomesaconate hydratase: MIM_c36760.
3-(3-Hydroxyphenyl)propanoic acid <=> 3-(2,3-Dihydroxyphenyl)propanoate. 3-(3-Hydroxyphenyl)propanoic acid + Oxygen + NADH + H+ <=> 3-(2,3-Dihydroxyphenyl)propanoate + H2O + NAD+ (R06786, EC 1.14.13.127). Catalysed by 3-(3-hydroxy-phenyl)propionate hydroxylase: MIM_c24060.
Phenylpropanoate <=> cis-3-(Carboxy-ethyl)-3,5-cyclo-hexadiene-1,2-diol. Phenylpropanoate + Oxygen + NADH + H+ <=> cis-3-(Carboxy-ethyl)-3,5-cyclo-hexadiene-1,2-diol + NAD+ (R06782, EC 1.14.12.19). Catalysed by 3-phenylpropionate/trans-cinnamate dioxygenase ferredoxin reductase component: MIM_c31590.
5-Hydroxyindoleacetaldehyde <=> 5-Hydroxyindoleacetate. 5-Hydroxyindoleacetaldehyde + NAD+ + H2O <=> 5-Hydroxyindoleacetate + H+ + NADH (R04903, EC 1.2.1.3). Catalysed by aldehyde dehydrogenase (NAD+): MIM_c09940, MIM_c13970, MIM_c17630, MIM_c20500, MIM_c24840, MIM_c35570, MIM_c39740.
L-Selenocystathionine <=> Selenohomocysteine. L-Selenocystathionine + H2O <=> Selenohomocysteine + Ammonia + Pyruvate (R04941, EC 4.4.1.13). Catalysed by cysteine-S-conjugate beta-lyase: metC1, metC2, metC3.
Selenohomocysteine <=> L-Selenomethionine. Selenohomocysteine + 5-Methyltetrahydropteroyltri-L-glutamate <=> L-Selenomethionine + Tetrahydropteroyltri-L-glutamate (R09365, EC 2.1.1.13, 2.1.1.14). Catalysed by 5-methyltetrahydrofolate--homocysteine methyltransferase: metH; 5-methyltetrahydropteroyltriglutamate--homocysteine methyltransferase: metE1, metE2.
L-Selenomethionine <=> Selenomethionyl-tRNA(Met). ATP + L-Selenomethionine + tRNA(Met) <=> AMP + Diphosphate + Selenomethionyl-tRNA(Met) (R04773, EC 6.1.1.10). Catalysed by methionyl-tRNA synthetase: metG (MIM_c33090).
Guanosine 3'-phosphate <=> Guanosine. Guanosine 3'-phosphate + H2O <=> Guanosine + Orthophosphate (R02148, EC 3.1.3.6). Catalysed by 5'/3'-nucleotidase: surE.
Ethanol <=> Acetaldehyde. Ethanol + 2 Ferricytochrome c <=> 2 Ferrocytochrome c + Acetaldehyde + 2 H+ (R05198, EC 1.1.2.8). Catalysed by alcohol dehydrogenase (cytochrome c): MIM_c11110.
trans-3-Chloroacrylic acid <=> trans-3-Chloroallyl aldehyde. trans-3-Chloroallyl aldehyde + H2O <=> trans-3-Chloroacrylic acid + 2 H+ (R05237, EC 1.2.1.3). Catalysed by aldehyde dehydrogenase (NAD+): MIM_c09940, MIM_c13970, MIM_c17630, MIM_c20500, MIM_c24840, MIM_c35570, MIM_c39740.
trans-3-Chloroallyl aldehyde <=> trans-3-Chloro-2-propene-1-ol. trans-3-Chloro-2-propene-1-ol + NAD+ <=> trans-3-Chloroallyl aldehyde + NADH + H+ (R05233, EC 1.1.1.1). Catalysed by S-(hydroxymethyl)glutathione dehydrogenase / alcohol dehydrogenase: MIM_c14310, frmA; alcohol dehydrogenase, propanol-preferring: MIM_c16610.
cis-3-Chloroacrylic acid <=> cis-3-Chloroallyl aldehyde. cis-3-Chloroallyl aldehyde + H2O <=> cis-3-Chloroacrylic acid + 2 H+ (R05238, EC 1.2.1.3). Catalysed by aldehyde dehydrogenase (NAD+): MIM_c09940, MIM_c13970, MIM_c17630, MIM_c20500, MIM_c24840, MIM_c35570, MIM_c39740.
cis-3-Chloroallyl aldehyde <=> cis-3-Chloro-2-propene-1-ol. cis-3-Chloro-2-propene-1-ol + NAD+ <=> cis-3-Chloroallyl aldehyde + NADH + H+ (R05234, EC 1.1.1.1). Catalysed by S-(hydroxymethyl)glutathione dehydrogenase / alcohol dehydrogenase: MIM_c14310, frmA; alcohol dehydrogenase, propanol-preferring: MIM_c16610.
Chloroacetic acid <=> Chloroacetaldehyde. Chloroacetaldehyde + NAD+ + H2O <=> Chloroacetic acid + NADH + H+ (R05286, EC 1.2.1.3). Catalysed by aldehyde dehydrogenase (NAD+): MIM_c09940, MIM_c13970, MIM_c17630, MIM_c20500, MIM_c24840, MIM_c35570, MIM_c39740.
Chloroacetaldehyde <=> 2-Chloroethanol. 2-Chloroethanol + 2 Ferricytochrome c <=> Chloroacetaldehyde + 2 Ferrocytochrome c + 2 H+ (R05285, EC 1.1.2.8). Catalysed by alcohol dehydrogenase (cytochrome c): MIM_c11110.
Chloroacetic acid <=> Glycolate. Chloroacetic acid + H2O <=> Glycolate + Hydrochloric acid (R05287, EC 3.8.1.2, 3.8.1.3). Catalysed by 2-haloacid dehalogenase: MIM_c13590; haloacetate dehalogenase: MIM_c40530.
Adipyl-CoA <=> 5-Carboxy-2-pentenoyl-CoA. Adipyl-CoA + FAD <=> 5-Carboxy-2-pentenoyl-CoA + FADH2 (R06943, EC 1.3.99.-). Catalysed by acyl-CoA dehydrogenase: MIM_c11980.
cis-2-Chloro-4-carboxymethylenebut-2-en-1,4-olide <=> 2-Chloromaleylacetate. cis-2-Chloro-4-carboxymethylenebut-2-en-1,4-olide + H2O <=> 2-Chloromaleylacetate (R05511, EC 3.1.1.45). Catalysed by carboxymethylenebutenolidase: MIM_c08130, MIM_c27340.
Biuret <=> Urea-1-carboxylate. Biuret + H2O <=> Urea-1-carboxylate + Ammonia (R05563, EC 3.5.1.84). Catalysed by biuret amidohydrolase: MIM_c34160.
D-Galactarate <=> 5-Dehydro-4-deoxy-D-glucarate. D-Galactarate <=> 5-Dehydro-4-deoxy-D-glucarate + H2O (R05608, EC 4.2.1.42). Catalysed by galactarate dehydratase: garD (MIM_c28300).
(R,R)-Tartaric acid <=> 2-Hydroxy-3-oxosuccinate. (R,R)-Tartaric acid + NAD+ <=> 2-Hydroxy-3-oxosuccinate + NADH + H+ (R06180, EC 1.1.1.93). Catalysed by tartrate dehydrogenase/decarboxylase / D-malate dehydrogenase: MIM_c02560, MIM_c06350.
4-Fluorocatechol <=> 3-Fluoro-cis,cis-muconate. 4-Fluorocatechol + Oxygen <=> 3-Fluoro-cis,cis-muconate (R08115, EC 1.13.11.1). Catalysed by catechol 1,2-dioxygenase: catA.
3-Fluoro-cis,cis-muconate <=> 4-Fluoromuconolactone (R08116, EC 5.5.1.1). Catalysed by muconate cycloisomerase: catB.
4-Fluoromuconolactone <=> 2-Maleylacetate. 4-Fluoromuconolactone + H2O <=> 2-Maleylacetate + Hydrofluoric acid (R08121, EC 3.1.1.45). Catalysed by carboxymethylenebutenolidase: MIM_c08130, MIM_c27340.
Ethanol <=> Acetaldehyde. Ethanol + Ubiquinone <=> Acetaldehyde + Ubiquinol (R09479, EC 1.1.5.5). Catalysed by alcohol dehydrogenase (quinone), cytochrome c subunit: adhB.
Furfural <=> 2-Furoate. Furfural + H2O + Oxygen <=> 2-Furoate + Hydrogen peroxide (R10212). Catalysed by 5-(hydroxymethyl)furfural/furfural oxidase: MIM_c00530.
2-Furoate <=> 2-Furoyl-CoA. ATP + 2-Furoate + CoA <=> AMP + Diphosphate + 2-Furoyl-CoA (R02986, EC 6.2.1.31). Catalysed by 2-furoate---CoA ligase: MIM_c34410.
2-Furoyl-CoA <=> S-(5-Hydroxy-2-furoyl)-CoA. 2-Furoyl-CoA + Acceptor + H2O <=> S-(5-Hydroxy-2-furoyl)-CoA + Reduced acceptor (R02987, EC 1.3.99.8). Catalysed by 2-furoyl-CoA dehydrogenase large subunit: MIM_c34440; 2-furoyl-CoA dehydrogenase FAD binding subunit: MIM_c34430; 2-furoyl-CoA dehydrogenase 2Fe-2S iron sulfur subunit: MIM_c34420.
2-Oxoglutaryl-CoA <=> 2-Oxoglutarate. 2-Oxoglutaryl-CoA + H2O <=> 2-Oxoglutarate + CoA (R10210). Catalysed by 2-oxoglutaroyl-CoA hydrolase: MIM_c34400.
2-Dehydro-3-deoxy-L-fuconate <=> 2,4-Diketo-3-deoxy-L-fuconate. 2-Dehydro-3-deoxy-L-fuconate + NAD+ <=> 2,4-Diketo-3-deoxy-L-fuconate + NADH + H+ (R10690, EC 1.1.1.434). Catalysed by 2-dehydro-3-deoxy-L-fuconate 4-dehydrogenase: MIM_c39250.
(S)-2-Aminobutanoate <=> gamma-L-Glutamyl-L-2-aminobutyrate. ATP + L-Glutamate + (S)-2-Aminobutanoate <=> ADP + Orthophosphate + gamma-L-Glutamyl-L-2-aminobutyrate (R10993, EC 6.3.2.2). Catalysed by glutamate---cysteine ligase: gshA.
gamma-L-Glutamyl-L-2-aminobutyrate <=> Ophthalmate. ATP + gamma-L-Glutamyl-L-2-aminobutyrate + Glycine <=> ADP + Orthophosphate + Ophthalmate (R10994, EC 6.3.2.3). Catalysed by glutathione synthase: gshB.
H. pylori KDO2-lipid IVA <=> Stearoyl-KDO2-lipid IVA. Octadecanoyl-[acyl-carrier protein] + H. pylori KDO2-lipid IVA <=> Stearoyl-KDO2-lipid IVA + Acyl-carrier protein (R12193, EC 2.3.1.-). Catalysed by Kdo2-lipid IVA lauroyltransferase/acyltransferase: MIM_c05170.
Acyl-[acyl-carrier protein] <=> Acyl phosphate. Acyl-[acyl-carrier protein] + Orthophosphate <=> Acyl phosphate + Acyl-carrier protein (R12240, EC 2.3.1.274). Catalysed by phosphate acyltransferase: plsX (MIM_c23940).
beta-L-Fucopyranose <=> L-Fucono-1,5-lactone. beta-L-Fucopyranose + NADP+ <=> L-Fucono-1,5-lactone + NADPH + H+ (R13105, EC 1.1.1.435). Catalysed by L-fucose dehydrogenase: MIM_c09600.
Acyl-[acyl-carrier protein] + Malonyl-[acyl-carrier protein] <=> 3-Oxoacyl-[acyl-carrier protein] + CO2 + Acyl-carrier protein (R02768, EC 2.3.1.179, 2.3.1.41). Catalysed by 3-oxoacyl-[acyl-carrier-protein] synthase I: MIM_c40470; 3-oxoacyl-[acyl-carrier-protein] synthase II: fabF1, fabF2, fabF3.

Other genes on the map:
ccoN (MIM_c22700): cbb3-type cytochrome c oxidase subunit I [K00404; EC 7.1.1.9]
MIM_c25320: putative cbb3-type cytochrome c oxidase subunit 1 [K00404; EC 7.1.1.9]
ccoO (MIM_c22690): cytochrome c oxidase cbb3-type subunit II [K00405]
MIM_c25310: cytochrome c oxidase cbb3-type subunit II [K00405]
ccoP (MIM_c22680): cytochrome c oxidase cbb3-type subunit III [K00406]
petA (MIM_c04980): ubiquinol-cytochrome c reductase iron-sulfur subunit [K00411; EC 7.1.1.8]
petB (MIM_c04990): ubiquinol-cytochrome c reductase cytochrome b subunit [K00412]
petC (MIM_c05000): ubiquinol-cytochrome c reductase cytochrome c1 subunit [K00413]
MIM_c16030: putative fatty acid desaturase [K00507; EC 1.14.19.1]
atpB (MIM_c07460): F-type H+-transporting ATPase subunit a [K02108]
atpF (MIM_c07480): F-type H+-transporting ATPase subunit b [K02109]
atpE (MIM_c07470): F-type H+-transporting ATPase subunit c [K02110]
atpA (MIM_c07500): ATP synthase subunit alpha [K02111; EC 7.1.2.2, 7.2.2.1]
atpD (MIM_c07520): ATP synthase subunit beta [K02112; EC 7.1.2.2, 7.2.2.1]
atpH (MIM_c07490): F-type H+-transporting ATPase subunit delta [K02113]
atpC (MIM_c07530): F-type H+-transporting ATPase subunit epsilon [K02114]
atpG (MIM_c07510): F-type H+-transporting ATPase subunit gamma [K02115]
MIM_c04540: cytochrome c oxidase subunit 1 [K02274; EC 7.1.1.9]
MIM_c04530: cytochrome c oxidase subunit 2 [K02275; EC 7.1.1.9]
MIM_c04560: cytochrome c oxidase subunit 3 [K02276; EC 7.1.1.9]
cyoC (MIM_c11380): cytochrome o ubiquinol oxidase subunit III [K02299]
cyoD (MIM_c11370): cytochrome o ubiquinol oxidase subunit IV [K02300]
MIM_c39750: putative transport protein, RbsD/FucU family [K02431; EC 5.1.3.29]
rfaC (MIM_c06700): lipopolysaccharide heptosyltransferase 1 [K02841; EC 2.4.99.23]
MIM_c15240: putative ADP-heptose--LPS heptosyltransferase 2 [K02843; EC 2.4.99.24]
MIM_c06970: putative lipopolysaccharide o-antigen ligase transmembrane protein [K02847; EC 2.4.99.26]
MIM_c11330: putative glycosyltransferase, family 9 [K02849; EC 2.4.99.25]
ftsI (MIM_c09710): cell division protein FtsI [K03587; EC 3.4.16.4]
mtgA (MIM_c29500): monofunctional biosynthetic peptidoglycan transglycosylase [K03814; EC 2.4.99.28]
ndh (MIM_c36880): NADH dehydrogenase [K03885; EC 1.6.5.9]
mrcA (MIM_c38680): penicillin-binding protein 1A [K05366; EC 2.4.99.28, 3.4.16.4]
MIM_c27760: penicillin-binding protein 1C [K05367; EC 2.4.99.28]
mrdA (MIM_c09070): penicillin-binding protein 2 [K05515; EC 3.4.16.4]
dacA (MIM_c06750): D-alanyl-D-alanine carboxypeptidase DacA [K07258; EC 3.4.16.4]
MIM_c27920: D-alanyl-D-alanine carboxypeptidase [K07259; EC 3.4.16.4, 3.4.21.-]
MIM_c29860: cytochrome c [K08738]
MIM_c14440: mxaJ protein [K16254]

Modules complete in this genome:
Serine biosynthesis, glycerate-3P => serine (M00020)
Cysteine biosynthesis, serine => cysteine (M00021)
Shikimate pathway, phosphoenolpyruvate + erythrose-4P => chorismate (M00022)
Tryptophan biosynthesis, chorismate => tryptophan (M00023)
Phenylalanine biosynthesis, chorismate => phenylpyruvate => phenylalanine (M00024)
Tyrosine biosynthesis, chorismate => HPP => tyrosine (M00025)
GABA (gamma-Aminobutyrate) shunt (M00027)
Histidine biosynthesis, PRPP => histidine (M00026)
Ornithine biosynthesis, glutamate => ornithine (M00028)
De novo purine biosynthesis, PRPP + glutamine => IMP (M00048)
Adenine ribonucleotide biosynthesis, IMP => ADP,ATP (M00049)
Guanine ribonucleotide biosynthesis, IMP => GDP,GTP (M00050)
Pyrimidine ribonucleotide biosynthesis, UMP => UDP/UTP,CDP/CTP (M00052)
Ectoine biosynthesis, aspartate => ectoine (M00033)
Deoxyribonucleotide biosynthesis, ADP/GDP/CDP/UDP => dATP/dGTP/dCTP/dUTP (M00053)
beta-Oxidation, acyl-CoA synthesis (M00086)
CMP-KDO biosynthesis, ribulose-5P => CMP-KDO (M00063)
ADP-LDmanHep biosynthesis, sedoheptulose-7P => ADP-LDmanHep (M00064)
Tyrosine degradation, tyrosine => homogentisate (M00044)
NADH:quinone oxidoreductase, prokaryotes (M00144)
Succinate dehydrogenase, prokaryotes (M00149)
Citrate cycle, first carbon oxidation, oxaloacetate => 2-oxoglutarate (M00010)
Citrate cycle, second carbon oxidation, 2-oxoglutarate => oxaloacetate (M00011)
Glyoxylate cycle (M00012)
Glycolysis, core module involving three-carbon compounds (M00002)
Gluconeogenesis, oxaloacetate => fructose-6P (M00003)
PRPP biosynthesis, ribose-5P => PRPP (M00005)
NAD biosynthesis, aspartate => quinolinate => NAD (M00115)
Ubiquinone biosynthesis, prokaryotes, chorismate (+ polyprenyl-PP) => ubiquinol (M00117)
Glutathione biosynthesis, glutamate => glutathione (M00118)
Pentose phosphate pathway, non-oxidative phase, fructose-6P => ribose-5P (M00007)
Citrate cycle (TCA cycle, Krebs cycle) (M00009)
Proline biosynthesis, glutamate => proline (M00015)
Lysine biosynthesis, succinyl-DAP pathway, aspartate => lysine (M00016)
Threonine biosynthesis, aspartate => homoserine => threonine (M00018)
Coenzyme A biosynthesis, pantothenate => CoA (M00120)
Heme biosynthesis, plants and bacteria, glutamate => heme (M00121)
Biotin biosynthesis, pimeloyl-ACP/CoA => biotin (M00123)
Homoprotocatechuate degradation, homoprotocatechuate => 2-oxohept-3-enedioate (M00533)
Cytochrome bc1 complex respiratory unit (M00151)
Cytochrome c oxidase, prokaryotes (M00155)
Galactonate degradation, De Ley-Doudoroff pathway, galactonate => glycerate-3P (M00552)
Glycine cleavage system (M00621)
Cytochrome o ubiquinol oxidase (M00417)
Assimilatory nitrate reduction, nitrate => ammonia (M00531)
Nicotinate degradation, nicotinate => fumarate (M00622)
Catechol ortho-cleavage, catechol => 3-oxoadipate (M00568)
F-type ATPase, prokaryotes and chloroplasts (M00157)
Leucine biosynthesis, 2-oxoisovalerate => 2-oxoisocaproate (M00432)
Fatty acid biosynthesis, initiation (M00082)
Fatty acid biosynthesis, elongation (M00083)
CAM (Crassulacean acid metabolism), dark (M00168)
Pyruvate oxidation, pyruvate => acetyl-CoA (M00307)
beta-Oxidation (M00087)
Phosphatidylcholine (PC) biosynthesis, PE => PC (M00091)
Phosphatidylethanolamine (PE) biosynthesis, PA => PS => PE (M00093)
Reductive pentose phosphate cycle (Calvin cycle) (M00165)
Arginine biosynthesis, ornithine => arginine (M00844)
Siroheme biosynthesis, glutamyl-tRNA => siroheme (M00846)
Lipoic acid biosynthesis, plants and bacteria, octanoyl-ACP => dihydrolipoyl-E2/H (M00881)
Molybdenum cofactor biosynthesis, GTP => molybdenum cofactor (M00880)
Pyrimidine deoxyribonucleotide biosynthesis, UDP => dTTP (M00938)
Proline degradation, proline => glutamate (M00970)
UDP-GlcNAc biosynthesis, prokaryotes, Fru-6P => UDP-GlcNAc (M00909)
UDP-MurNAc biosynthesis, Fru-6P => UDP-MurNAc (M00995)
UDP-GalNAcA biosynthesis, UDP-GlcNAc => UDP-GalNAcA (M01036)
PreQ1 biosynthesis, GTP => 7-Aminomethyl-7-deazaguanine (M00988)
UDP-ManNAcA biosynthesis, UDP-GlcNAc => UDP-ManNAcA (M01014)
UDP-MurNAc biosynthesis, anhMurNAc => UDP-MurNAc (M00996)
Methylcitrate cycle (M00982)
GDP-Man biosynthesis, Fru-6P => GDP-Man (M01000)
GDP-6-deoxy-Tal biosynthesis, GDP-Man => GDP-6-deoxy-Tal (M01019)

Related pathways:
Glycolysis / Gluconeogenesis; Citrate cycle (TCA cycle); Pentose phosphate pathway; Pentose and glucuronate interconversions; Fructose and mannose metabolism; Galactose metabolism; Ascorbate and aldarate metabolism; Fatty acid biosynthesis; Fatty acid degradation; Ubiquinone and other terpenoid-quinone biosynthesis; Oxidative phosphorylation; Arginine biosynthesis; Purine metabolism; Pyrimidine metabolism; Alanine, aspartate and glutamate metabolism; Glycine, serine and threonine metabolism; Monobactam biosynthesis; Cysteine and methionine metabolism; Valine, leucine and isoleucine degradation; Valine, leucine and isoleucine biosynthesis; Lysine biosynthesis; Lysine degradation; Arginine and proline metabolism; Carbapenem biosynthesis; Histidine metabolism; Tyrosine metabolism; Phenylalanine metabolism; Chlorocyclohexane and chlorobenzene degradation; Benzoate degradation; Fluorobenzoate degradation; Furfural degradation; Tryptophan metabolism; Phenylalanine, tyrosine and tryptophan biosynthesis; Novobiocin biosynthesis; beta-Alanine metabolism; Taurine and hypotaurine metabolism; Phosphonate and phosphinate metabolism; Selenocompound metabolism; Cyanoamino acid metabolism; D-Amino acid metabolism; Glutathione metabolism; Starch and sucrose metabolism; Amino sugar and nucleotide sugar metabolism; Streptomycin biosynthesis; Polyketide sugar unit biosynthesis; Lipopolysaccharide biosynthesis; O-Antigen nucleotide sugar biosynthesis; Exopolysaccharide biosynthesis; Peptidoglycan biosynthesis; Teichoic acid biosynthesis; Glycerolipid metabolism; Inositol phosphate metabolism; Glycerophospholipid metabolism; Pyruvate metabolism; Toluene degradation; Chloroalkane and chloroalkene degradation; Naphthalene degradation; Aminobenzoate degradation; Glyoxylate and dicarboxylate metabolism; Nitrotoluene degradation; Propanoate metabolism; Styrene degradation; Butanoate metabolism; C5-Branched dibasic acid metabolism; One carbon pool by folate; Methane metabolism; Carbon fixation by Calvin cycle; Other carbon fixation pathways; Thiamine metabolism; Riboflavin metabolism; Vitamin B6 metabolism; Nicotinate and nicotinamide metabolism; Pantothenate and CoA biosynthesis; Biotin metabolism; Lipoic acid metabolism; Folate biosynthesis; Atrazine degradation; Porphyrin metabolism; Terpenoid backbone biosynthesis; Carotenoid biosynthesis; Pinene, camphor and geraniol degradation; Nitrogen metabolism; Sulfur metabolism; Caprolactam degradation; Biosynthesis of various plant secondary metabolites; Biosynthesis of unsaturated fatty acids; Biosynthesis of vancomycin group antibiotics; Biosynthesis of enediyne antibiotics
